Pyruvate metabolism in [Clostridium] nexile DSM 1787
Subsystem of . (ModelSEED/MicrobiomeNotebooks), a genome-scale metabolic model of [Clostridium] nexile DSM 1787. It holds 8 reactions and 10 genes.
The model file names no subsystems; reactions are grouped by the subsystem or pathway that their identifiers have in BiGG, VMH, KEGG or MetaCyc, so a group may be only a fragment of its pathway.

reaction | equation | compartment | EC | gene rule | PMID
(S)-Lactate:ferricytochrome-c 2-oxidoreductase | 2 Cytochrome c3+ + L-Lactate ⇌ Pyruvate + 2 H+ + 2 Cytochrome c2+ | cytosol | 1.1.2.3 | IDEEIE_11175 | -
ATP:pyruvate,phosphate phosphotransferase | ATP + Phosphate + Pyruvate → PPi + AMP + Phosphoenolpyruvate + 2 H+ | cytosol | 2.7.9.1 | IDEEIE_06365 | -
phosphate:oxaloacetate carboxy-lyase (adding phosphate;phosphoenolpyruvate-forming) | H2O + CO2 + Phosphoenolpyruvate → Phosphate + Oxaloacetate + H+ | cytosol | 4.1.1.31 | - | -
oxaloacetate carboxy-lyase (pyruvate-forming) | Oxaloacetate + H+ → CO2 + Pyruvate | cytosol | 1.1.1.38, 1.1.1.40, 4.1.1.112 | IDEEIE_08070 and IDEEIE_08055 and IDEEIE_08065 | -
Acetyl-CoA:formate C-acetyltransferase | CoA + Pyruvate → Acetyl-CoA + Formate | cytosol | 2.3.1.54 | IDEEIE_11480 or IDEEIE_15575 or IDEEIE_15580 | -
(S)-malate:NAD+ oxidoreductase (decarboxylating) | NAD + L-Malate → NADH + CO2 + Pyruvate | cytosol | 1.1.1.38, 1.1.1.39 | IDEEIE_12965 | -
(S)-Malate:NADP+ oxidoreductase(oxaloacetate-decarboxylating) | NADP + L-Malate → NADPH + CO2 + Pyruvate | cytosol | 1.1.1.40 | IDEEIE_12965 | -
(R)-S-Lactoylglutathione methylglyoxal-lyase (isomerizing) | (R)-S-Lactoylglutathione ⇌ GSH + 2-Oxopropanal | cytosol | 4.4.1.5 | IDEEIE_11530 | -